Valine, leucine, and isoleucine metabolism in Escherichia coli 0 1304
Subsystem of AGORA2 Escherichia coli 0 1304, a genome-scale metabolic model of Escherichia coli 0 1304, version 2.01. It holds 32 reactions and 35 genes.

1. acyl-CoA dehydrogenase (Isobutiryl-CoA) (ACOADH2), EC 1.3.8.1
   2 isobutyryl-CoA(4-) + O2 -> 2 2-Methylprop-2-enoyl-CoA + 2 H2O  (cytosol)
   Genes: BD88_RS23670

2. (2S)-alpha-Leucine 2,3-aminomutase (ALAM)
   L-leucine <-> (3R)-beta-Leucine  (cytosol)
   Genes: BD88_RS10495

3. dihydroxy-acid dehydratase (2,3-dihydroxy-3-methylbutanoate) (DHAD1), EC 4.2.1.9
   (R)-2,3-Dihydroxy-3-methylbutanoate -> 3-methyl-2-oxobutanoate + H2O  (cytosol)
   Genes: 1005441.3.4789.peg

4. 3-methyl-2-oxobutanoate synthase (3MOBS), EC 2.3.3.13, 4.1.3.12
   3-Carboxy-3-hydroxy-4-methylpentanoate + CoA + H+ <-> 3-methyl-2-oxobutanoate + Acetyl-CoA + H2O  (cytosol)
   Genes: 1005441.3.195.peg

5. Valine Transaminase (VALTA), EC 2.6.1.42, 2.6.1.6
   2-Oxoglutarate + L-valine <-> 3-methyl-2-oxobutanoate + L-glutamate  (cytosol)
   Genes: 1005441.3.4788_18.peg

6. Valine-pyruvate aminotransferase, reversible (VPAMTr), EC 2.6.1.66
   Pyruvate + L-valine <-> 3-methyl-2-oxobutanoate + L-alanine  (cytosol)
   Genes: 1005441.3.4524.peg

7. Isoleucine Transaminase (ILETA), EC 2.6.1.42
   2-Oxoglutarate + L-isoleucine <-> 3-methyl-2-oxopentanoate + L-glutamate  (cytosol)
   Genes: 1005441.3.4788_18.peg

8. 2-oxoisovalerate dehydrogenase (acylating; 3-methyl-2-oxopentanoate) (OIVD3), EC 1.2.1.25
   3-methyl-2-oxopentanoate + CoA + NAD+ -> 2-methylbutanoyl-CoA(4-) + CO2 + NADH  (cytosol)

9. (S)-2-methylbutanoyl-CoA:oxygen 2,3-oxidoreductase (ACOAD20), EC 1.3.8.1
   2 2-methylbutanoyl-CoA(4-) + O2 -> 2 2-methylcrotonoyl-CoA(4-) + 2 H2O  (cytosol)
   Genes: BD88_RS23670

10. Leucine Transaminase (LEUTA), EC 2.6.1.42, 2.6.1.6, 2.6.1.67
   2-Oxoglutarate + L-leucine <-> 4-methyl-2-oxopentanoate + L-glutamate  (cytosol)
   Genes: 1005441.3.4788_18.peg

11. 2-oxoisovalerate dehydrogenase (acylating; 4-methyl-2-oxopentaoate) (OIVD1r), EC 1.2.1.25
   4-methyl-2-oxopentanoate + CoA + NAD+ <-> CO2 + Isovaleryl-CoA + NADH  (cytosol)

12. 3 hydroxyisobutyrate dehydrogenase (HIBD), EC 1.1.1.31
   3-hydroxy-2-methylpropanoate + NAD+ -> 2-methyl-3-oxopropanoate + H+ + NADH  (cytosol)
   Genes: BD88_RS02545 or BD88_RS10150

13. (2R,3S)-3-methylmalate:NAD+ oxidoreductase (IPMD2)
   D-erythro-3-Methylmalate + NAD+ -> 2-Oxobutanoate + CO2 + NADH  (cytosol)
   Genes: 1005441.3.194.peg

14. (S)-2-Aceto-2-hydroxybutanoate pyruvate-lyase (carboxylating) (ACHBPL), EC 2.2.1.6
   2-Oxobutanoate + Hydroxy ethyl Thiamin diphosphate <-> (S)-2-Aceto-2-hydroxybutanoate + Thiamine diphosphate  (cytosol)
   Genes: 1005441.3.199_6.peg or 1005441.3.200_7.peg or 1005441.3.4696_7.peg or 1005441.3.4697_6.peg or 1005441.3.4786_6.peg or 1005441.3.4787_7.peg

15. (S)-2-Aceto-2-hydroxybutanoate isomerase (2AHBUTI), EC 1.1.1.86, 5.4.99.3
   (S)-2-Aceto-2-hydroxybutanoate <-> (R)-3-Hydroxy-3-methyl-2-oxopentanoate  (cytosol)
   Genes: (BD88_RS02900 or WP_001301798.1) or (BD88_RS02900 or WP_001301798.1)

16. (R)-2,3-Dihydroxy-3-methylpentanoate:NADP+ oxidoreductase (23DHMPO), EC 1.1.1.86
   (R)-2,3-Dihydroxy-3-methylpentanoate + NADP+ <-> (R)-3-Hydroxy-3-methyl-2-oxopentanoate + H+ + NADPH  (cytosol)
   Genes: (WP_001301798.1 or BD88_RS02900) or (BD88_RS02900 or WP_001301798.1)

17. ketol-acid reductoisomerase (2-Acetolactate) (KARA2), EC 1.1.1.86
   (S)-2-Aceto-2-hydroxybutanoate + H+ + NADPH <-> (R)-2,3-Dihydroxy-3-methylpentanoate + NADP+  (cytosol)
   Genes: 1005441.3.4792.peg

18. Dihydroxy-acid dehydratase (2,3-dihydroxy-3-methylpentanoate) (DHAD2), EC 4.2.1.9
   (R)-2,3-Dihydroxy-3-methylpentanoate -> 3-methyl-2-oxopentanoate + H2O  (cytosol)
   Genes: 1005441.3.4789.peg

19. pyruvatethiamin diphosphate acetaldehydetransferase (ACLS_a), EC 2.2.1.6
   H+ + Pyruvate + Thiamine diphosphate -> CO2 + Hydroxy ethyl Thiamin diphosphate  (cytosol)
   Genes: ((BD88_RS24485 or BD88_RS02925 or BD88_RS03350 or WP_001301948.1) and (BD88_RS24490 or BD88_RS02930 or BD88_RS03345)) or (WP_000003833.1 or BD88_RS24320) or (WP_000168421.1 or WP_000751612.1)

20. 2-Acetolactate pyruvate-lyase (carboxylating) (ACLS_b), EC 2.2.1.6
   (S)-2-Acetolactate + Thiamine diphosphate <-> Hydroxy ethyl Thiamin diphosphate + Pyruvate  (cytosol)
   Genes: 1005441.3.199_6.peg or 1005441.3.200_7.peg or 1005441.3.4696_7.peg or 1005441.3.4697_6.peg or 1005441.3.4786_6.peg or 1005441.3.4787_7.peg

21. acetolactate synthase (ACLS), EC 2.2.1.6
   H+ + 2 Pyruvate -> (S)-2-Acetolactate + CO2  (cytosol)
   Genes: WP_000168421.1 or WP_000751612.1

22. (S)-2-Acetolactate isomerase (ALACI), EC 5.4.99.3, 1.1.1.86
   (S)-2-Acetolactate <-> 2-Oxo-3-hydroxyisovalerate  (cytosol)
   Genes: 1005441.3.4792.peg

23. ketol-acid reductoisomerase (2,3-dihydroxy-3-methylbutanoate) (KARA3), EC 1.1.1.86
   (R)-2,3-Dihydroxy-3-methylbutanoate + NADP+ <-> 2-Oxo-3-hydroxyisovalerate + H+ + NADPH  (cytosol)
   Genes: 1005441.3.4792.peg

24. ketol-acid reductoisomerase (2,3-dihydroxy-3-methylbutanoate) (KARA1), EC 1.1.1.86
   (R)-2,3-Dihydroxy-3-methylbutanoate + NADP+ <-> (S)-2-Acetolactate + H+ + NADPH  (cytosol)
   Genes: 1005441.3.4792.peg

25. Lipoamide synthase (LPAMS), EC 1.2.4.1
   S-Acetyldihydrolipoamide + Thiamine diphosphate -> Hydroxy ethyl Thiamin diphosphate + lipoamide  (cytosol)
   Genes: BD88_RS24320 or WP_000003833.1

26. 3-isopropylmalate dehydrogenase (EC 1.1.1.85) (IPMDr)
   3-Carboxy-2-hydroxy-4-methylpentanoate + NAD+ <-> 3-Carboxy-4-methyl-2-oxopentanoate + H+ + NADH  (cytosol)
   Genes: 1005441.3.194.peg

27. 2-Oxo-4-methyl-3-carboxypentanoate decarboxylation (OMCDC), EC 1.1.1.85
   3-Carboxy-4-methyl-2-oxopentanoate + H+ -> 4-methyl-2-oxopentanoate + CO2  (cytosol)

28. 3-isopropylmalate dehydratase (IPPMIa), EC 4.2.1.33
   3-Carboxy-2-hydroxy-4-methylpentanoate <-> 2-Isopropylmaleate + H2O  (cytosol)
   Genes: 1005441.3.192_16.peg or 1005441.3.193_15.peg

29. 2-isopropylmalate hydratase (IPPMIb), EC 4.2.1.33
   2-Isopropylmaleate + H2O <-> 3-Carboxy-3-hydroxy-4-methylpentanoate  (cytosol)
   Genes: 1005441.3.192_16.peg or 1005441.3.193_15.peg

30. 2-Methylacetyl-CoA thiolase (MACCOAT), EC 2.3.1.16
   2-methylacetoacetyl-CoA(4-) + CoA -> Acetyl-CoA + Propanoyl-CoA  (cytosol)
   Genes: BD88_RS10145 or BD88_RS02550

31. Methylmalonyl Coenzyme A Decarboxylase (MMCD), EC 4.1.1.9
   H+ + (S)-methylmalonyl-CoA(5-) -> CO2 + Propanoyl-CoA  (cytosol)
   Genes: WP_000122080.1 or BD88_RS07400

32. (2R,3S)-2-methylmalyl-CoA hydro-lyase (2-methylfumaryl-CoA-forming) (MMCOAHL)
   L-erythro-3-Methylmalyl-CoA <-> H2O + H+ + Mesaconyl-CoA  (cytosol)
   Genes: BD88_RS02545 or BD88_RS10150